UDP-N-acetyl-D-glucosamine biosynthesis I in an organism or community that the file does not name
Subsystem of R_intestinalis_L182 (cumbof/muODE), a genome-scale metabolic model of an organism or community that the file does not name. It holds 7 reactions and 4 genes.

1. D-glucose-6-phosphate aldose-ketose-isomerase (rxn00558_c0), EC 5.3.1.9
   D-glucose-6-phosphate <-> D-fructose-6-phosphate  (cytosol)
   Genes: LR027880_1_1799 or LR027880_1_3678

2. L-glutamine:D-fructose-6-phosphate isomerase (deaminating) (rxn00555_c0), EC 2.6.1.16
   L-Glutamine + D-fructose-6-phosphate <-> L-Glutamate + D-Glucosamine phosphate  (cytosol)
   Genes: LR027880_1_1046

3. L-glutamine:D-fructose-6-phosphate isomerase (deaminating) (rxn15064_c0), EC 2.6.1.16
   L-Glutamine + 6-O-phosphonato-beta-D-fructofuranose <-> L-Glutamate + D-Glucosamine phosphate  (cytosol)
   Genes: LR027880_1_1046

4. D-Glucosamine 1-phosphate 1,6-phosphomutase (rxn01485_c0), EC 5.4.2.10
   D-Glucosamine1-phosphate <-> D-Glucosamine phosphate  (cytosol)
   Genes: LR027880_1_721

5. beta-D-Glucose 6-phosphate ketol-isomerase (rxn02380_c0), EC 5.3.1.9
   beta-D-Glucose 6-phosphate <-> D-fructose-6-phosphate  (cytosol)
   Genes: LR027880_1_1799 or LR027880_1_3678

6. alpha-D-Glucose 6-phosphate ketol-isomerase (rxn01977_c0), EC 5.3.1.9
   D-glucose-6-phosphate <-> beta-D-Glucose 6-phosphate  (cytosol)
   Genes: LR027880_1_1799 or LR027880_1_3678

7. alpha-D-Glucose 6-phosphate ketol-isomerase (rxn15364_c0), EC 5.3.1.9
   6-O-phosphonato-alpha-D-glucopyranose <-> 6-O-phosphonato-beta-D-fructofuranose  (cytosol)
   Genes: LR027880_1_1799 or LR027880_1_3678